645512.3 (emmamglass/ProbioticsAndWomensHealth): Selenocompound metabolism
Organism: Jonquetella anthropi E3_33 E1
8 reactions and 18 genes.
The model file names no subsystems; reactions are grouped by the subsystem or pathway that their identifiers have in BiGG, VMH, KEGG or MetaCyc, so a group may be only a fragment of its pathway.
The model names genes by KEGG entries, such as rpd:RPD_1153. These are probably homologs, not this organism's own genes.

1. ATP:selenate adenylyltransferase, EC 2.7.7.4
   Selenate + ATP ⇌ PPi + Adenylylselenate  (cytosol)
   Genes: rpd:RPD_1153 or brk:CWS35_01960 or azm:DM194_02820 or led:BBK82_04085 or pmob:HG718_01310 or cad:Curi_c25190 or cuv:CUREI_10180

2. Selenocystathionine L-homocysteine-lyase (deaminating), EC 4.4.1.8
   Selenocystathionine + H2O ⇌ Selenohomocysteine + NH3 + Pyruvate  (cytosol)
   Genes: aco:Amico_0119

3. 5-methyltetrahydropteroyltri-L-glutamate:L-selenohomocysteine Se-methyltransferase, EC 2.1.1.13, 2.1.1.14
   5-Methyltetrahydropteroyltri-L-glutamate + Selenohomocysteine ⇌ Tetrahydropteroyltri-L-glutamate + Selenomethionine  (cytosol)
   Genes: cle:Clole_3632 or eel:EUBELI_01383

4. Selenomethionine methanethiol-lyase (deaminating), EC 4.4.1.1, 4.4.1.11
   Selenomethionine + H2O ⇌ Methaneselenol + NH3 + 2-Oxobutyrate  (cytosol)
   Genes: fus:HMPREF0409_00089

5. methaneselenol:NADP+ oxidoreductase, EC 1.8.1.9
   Methylselenic acid + 2 NADPH + 3 H+ ⇌ Methaneselenol + 2 H2O + 2 NADP  (cytosol)
   Genes: blau:DQQ01_03870 or tai:Taci_0823 or tsh:Tsac_0928 or pagh:NIES204_27290

6. Hydrogen selenide:NADP+ oxidoreductase, EC 1.8.1.-, 1.8.1.9
   Selenite + 3 NADPH + 4 H+ ⇌ Selenide + 3 H2O + 3 NADP  (cytosol)
   Genes: blau:DQQ01_03870 or tai:Taci_0823 or tsh:Tsac_0928 or pagh:NIES204_27290

7. Selenide,Water Dikinase, EC 2.7.9.3
   H2O + ATP + Selenide ⇌ Selenophosphate + Phosphate + AMP + H+  (cytosol)
   Genes: pjd:Pjdr2_4148 or amo:Anamo_0631

8. Selenocysteine synthase, EC 2.9.1.1
   L-Seryl-tRNA(Sec) + Selenophosphate ⇌ L-Selenocysteinyl-tRNA(Sec) + Phosphate + 2 H+  (cytosol)
   Genes: aco:Amico_1157